One subsystem of AAA278I18Balanced (celawson87/reverseEcology), a genome-scale metabolic model of an organism or community that the file does not name: 3 reactions and 1 gene.

reaction | equation | compartment | EC | gene rule | PMID
1D-myo-Inositol 3-phosphate phosphahydrolase | H2O + Inositol 3-phosphate => H+ + Phosphate + L-Inositol | cytoplasm | 3.1.3.25 | kb|g.236175.CDS.334 | -
myo-Inositol 4-phosphate phosphahydrolase | H2O + Inositol 4-phosphate => H+ + Phosphate + L-Inositol | cytoplasm | 3.1.3.25 | kb|g.236175.CDS.334 | -
myo-Inositol 1-phosphate phosphahydrolase | H2O + Inositol 1-phosphate => H+ + Phosphate + L-Inositol | cytoplasm | 3.1.3.25 | kb|g.236175.CDS.334 | -

Subsystem: Di-Inositol-Phosphate biosynthesis